Transport, Inner Membrane in Ralstonia mannitolilytica
Subsystem of KBase model GCF_000954135.1, a genome-scale metabolic model of Ralstonia mannitolilytica. It holds 42 reactions and 105 genes.
The model file names no subsystems; reactions are grouped by the subsystem or pathway that their identifiers have in BiGG, VMH, KEGG or MetaCyc, so a group may be only a fragment of its pathway.

1. D-xylose transport via ABC system (rxn05167_c0)
   H2O [cytosol] + ATP [cytosol] + Xylose [extracellular space] => ADP [cytosol] + Phosphate [cytosol] + H+ [cytosol] + Xylose [cytosol]
   Genes: xylG and xylF and TK49_RS18855 and xylF

2. Cob(1)alamin transport via ABC system (rxn10147_c0), EC 3.6.3.33
   H2O [cytosol] + ATP [cytosol] + Cbl [extracellular space] => ADP [cytosol] + Phosphate [cytosol] + H+ [cytosol] + Cbl [cytosol]
   Genes: TK49_RS15295 and TK49_RS15260

3. D-glucosamine transport via PEP:Pyr PTS (rxn05569_c0)
   Phosphoenolpyruvate [cytosol] + GLUM [extracellular space] <=> Pyruvate [cytosol] + D-Glucosamine phosphate [cytosol]
   Genes: ptsP and ptsP

4. D-fructose transport via PEP:Pyr PTS (rxn05560_c0)
   Phosphoenolpyruvate [cytosol] + D-Fructose [extracellular space] <=> Pyruvate [cytosol] + D-fructose-1-phosphate [cytosol]
   Genes: TK49_RS06060 and ptsP and ptsP

5. mannitol transport via PEP:Pyr PTS (rxn05617_c0)
   Phosphoenolpyruvate [cytosol] + D-Mannitol [extracellular space] <=> Pyruvate [cytosol] + D-mannitol-1-phosphate [cytosol]
   Genes: ptsP and ptsP

6. maltose transport via PEP:Pyr PTS (rxn05607_c0)
   Phosphoenolpyruvate [cytosol] + Maltose [extracellular space] <=> Pyruvate [cytosol] + maltose-6-phosphate [cytosol]
   Genes: ptsP and ptsP

7. sucrose transport via PEP:Pyr PTS (rxn05655_c0)
   Phosphoenolpyruvate [cytosol] + Sucrose [extracellular space] <=> Pyruvate [cytosol] + 6-Phosphosucrose [cytosol]
   Genes: ptsP and ptsP

8. Galactitol transport via PEP:Pyr PTS (rxn05567_c0)
   Phosphoenolpyruvate [cytosol] + Dulcose [extracellular space] <=> Pyruvate [cytosol] + Galactitol 1-phosphate [cytosol]
   Genes: ptsP and ptsP

9. N-Acetyl-D-glucosamine transport via PEP:Pyr PTS (rxn05485_c0)
   Phosphoenolpyruvate [cytosol] + N-Acetyl-D-glucosamine [extracellular space] <=> Pyruvate [cytosol] + N-Acetyl-D-glucosamine 6-phosphate [cytosol]
   Genes: ptsP and ptsP

10. arbutin transport via PEP:Pyr PTS (rxn05501_c0)
   Phosphoenolpyruvate [cytosol] + Ursin [extracellular space] <=> Pyruvate [cytosol] + Arbutin-6P [cytosol]
   Genes: ptsP and ptsP

11. D-sorbitol transport via PEP:Pyr PTS (rxn10184_c0)
   Phosphoenolpyruvate [cytosol] + Sorbitol [extracellular space] <=> Pyruvate [cytosol] + Sorbitol 6-phosphate [cytosol]
   Genes: ptsP and ptsP

12. D-mannose transport via PEP:Pyr PTS (rxn05610_c0)
   Phosphoenolpyruvate [cytosol] + D-Mannose [extracellular space] <=> Pyruvate [cytosol] + D-mannose-6-phosphate [cytosol]
   Genes: ptsP and ptsP

13. D-glucose transport via PEP:Pyr PTS (rxn05226_c0)
   D-Glucose [extracellular space] + Phosphoenolpyruvate [cytosol] <=> Pyruvate [cytosol] + D-glucose-6-phosphate [cytosol]
   Genes: ptsP and ptsP

14. trehalose transport via PEP:Pyr PTS (rxn02005_c0)
   Phosphoenolpyruvate [cytosol] + TRHL [extracellular space] <=> Pyruvate [cytosol] + Trehalose 6-phosphate [cytosol]
   Genes: ptsP and ptsP

15. ATP phosphohydrolase (glycerol-3-phosphate-importing) (rxn05158_c0), EC 3.6.3.20, 7.6.2.j
   H2O [cytosol] + ATP [cytosol] + Glycerol-3-phosphate [extracellular space] => ADP [cytosol] + Phosphate [cytosol] + H+ [cytosol] + Glycerol-3-phosphate [cytosol]
   Genes: (TK49_RS00925 and TK49_RS00930 and TK49_RS10470) or ugpB or (TK49_RS00940 and TK49_RS02160 and ugpE) or (ugpA and TK49_RS00950 and TK49_RS00935)

16. Na+/glutamate symport (rxn05298_c0)
   L-Glutamate [extracellular space] + Na+ [extracellular space] <=> L-Glutamate [cytosol] + Na+ [cytosol]
   Genes: TK49_RS13430

17. nonpolar-amino-acid-transporting ATPase (rxn05161_c0), EC 3.6.3.22
   H2O [cytosol] + ATP [cytosol] + L-Leucine [extracellular space] => ADP [cytosol] + Phosphate [cytosol] + H+ [cytosol] + L-Leucine [cytosol]
   Genes: (TK49_RS17190 and TK49_RS18800 and TK49_RS02530 and TK49_RS20630 and TK49_RS19075 and TK49_RS15475 and TK49_RS11800) or (TK49_RS17685 and TK49_RS15495 and TK49_RS14485 and TK49_RS11820) or (TK49_RS19085 and TK49_RS02515 and TK49_RS11810 and TK49_RS15485 and TK49_RS18810 and TK49_RS14675 and TK49_RS20620) or (TK49_RS17195 and TK49_RS11805 and TK49_RS20610 and TK49_RS15480 and TK49_RS19080) or (TK49_RS18815 and TK49_RS14680 and TK49_RS11815 and TK49_RS19090 and TK49_RS15490 and TK49_RS20615 and TK49_RS17200 and TK49_RS02520)

18. nonpolar-amino-acid-transporting ATPase (rxn05219_c0), EC 3.6.3.22
   H2O [cytosol] + ATP [cytosol] + L-Methionine [extracellular space] => ADP [cytosol] + Phosphate [cytosol] + L-Methionine [cytosol] + H+ [cytosol]
   Genes: TK49_RS08870 and TK49_RS08865 and TK49_RS19790 and TK49_RS20525 and TK49_RS19780 and TK49_RS02735 and TK49_RS20535

19. succinate transport via proton symport (2 H) (rxn10154_c0)
   Succinate [extracellular space] + 2 H+ [extracellular space] <=> Succinate [cytosol] + 2 H+ [cytosol]
   Genes: TK49_RS04685

20. ethanesulfonate transport via ABC system (rxn05552_c0)
   H2O [cytosol] + ATP [cytosol] + ethanesulfonate [extracellular space] => ADP [cytosol] + Phosphate [cytosol] + H+ [cytosol] + ethanesulfonate [cytosol]
   Genes: TK49_RS10835 and TK49_RS10840 and TK49_RS16815 and TK49_RS10855 and TK49_RS16820 and ssuC

21. ATP phosphohydrolase (taurine-importing) (rxn05172_c0), EC 3.6.3.36, 3.A.1.17.-
   H2O [cytosol] + ATP [cytosol] + Taurine [extracellular space] => ADP [cytosol] + Phosphate [cytosol] + H+ [cytosol] + Taurine [cytosol]
   Genes: (TK49_RS10835 and TK49_RS10840 and TK49_RS10855 and TK49_RS16815 and TK49_RS16820 and ssuC) or (TK49_RS20485 and TK49_RS10095 and TK49_RS02780 and TK49_RS16825 and TK49_RS16805 and TK49_RS20505) or (TK49_RS16200 and TK49_RS20495) or tauA or (TK49_RS20490 and TK49_RS16195)

22. spermidine transport via ABC system (rxn05175_c0), EC 3.6.3.31
   H2O [cytosol] + ATP [cytosol] + Spermidine [extracellular space] => ADP [cytosol] + Phosphate [cytosol] + H+ [cytosol] + Spermidine [cytosol]
   Genes: TK49_RS11885 and TK49_RS11895 and TK49_RS11890 and TK49_RS11900

23. D-methionine transport via ABC system (rxn05183_c0), EC 7.4.2.j
   H2O [cytosol] + ATP [cytosol] + D-Methionine [extracellular space] => ADP [cytosol] + Phosphate [cytosol] + H+ [cytosol] + D-Methionine [cytosol]
   Genes: TK49_RS08870 and TK49_RS08865 and TK49_RS19790 and TK49_RS20525 and TK49_RS19780 and TK49_RS02735 and TK49_RS20535

24. putrescine transport via ABC system (rxn05163_c0), EC 3.6.3.31
   H2O [cytosol] + ATP [cytosol] + Putrescine [extracellular space] => ADP [cytosol] + Phosphate [cytosol] + H+ [cytosol] + Putrescine [cytosol]
   Genes: TK49_RS11885 and TK49_RS11895 and TK49_RS11890 and TK49_RS11900

25. D-glucuronate transport via proton symport, reversible (rxn05574_c0), EC 2.A.1.14.-
   H+ [extracellular space] + Glucuronate [extracellular space] <=> H+ [cytosol] + Glucuronate [cytosol]
   Genes: TK49_RS09640

26. L-arabinose transport via ABC system (rxn05173_c0)
   H2O [cytosol] + ATP [cytosol] + L-Arabinose [extracellular space] => ADP [cytosol] + Phosphate [cytosol] + H+ [cytosol] + L-Arabinose [cytosol]
   Genes: (TK49_RS06575 and TK49_RS06635) or (araG and araG) or (araH and araH)

27. D-galacturonate transport via proton symport, reversible (rxn05673_c0), EC 2.A.1.14.-
   H+ [extracellular space] + D-Galacturonate [extracellular space] <=> H+ [cytosol] + D-Galacturonate [cytosol]
   Genes: TK49_RS09640

28. Fumarate transport via proton symport (2 H) (rxn10152_c0)
   2 H+ [extracellular space] + Fumarate [extracellular space] <=> 2 H+ [cytosol] + Fumarate [cytosol]
   Genes: TK49_RS04685

29. ATP phosphohydrolase (polar-amino-acid-importing) (rxn05152_c0), EC 3.6.3.21
   H2O [cytosol] + ATP [cytosol] + L-Aspartate [extracellular space] => ADP [cytosol] + Phosphate [cytosol] + L-Aspartate [cytosol] + H+ [cytosol]
   Genes: TK49_RS05475 and TK49_RS09055 and TK49_RS14730 and TK49_RS03120 and TK49_RS05480 and gltK and TK49_RS02970 and TK49_RS05490 and TK49_RS14735 and TK49_RS14745

30. Aspartate transport via proton symport (2 H) (rxn10151_c0)
   L-Aspartate [extracellular space] + 2 H+ [extracellular space] <=> L-Aspartate [cytosol] + 2 H+ [cytosol]
   Genes: TK49_RS04685

31. ATP phosphohydrolase (polar-amino-acid-importing) (rxn05146_c0), EC 3.6.3.21
   H2O [cytosol] + ATP [cytosol] + L-Glutamate [extracellular space] => ADP [cytosol] + Phosphate [cytosol] + L-Glutamate [cytosol] + H+ [cytosol]
   Genes: TK49_RS05475 and TK49_RS09055 and TK49_RS14730 and TK49_RS03120 and TK49_RS05480 and gltK and TK49_RS02970 and TK49_RS14735 and TK49_RS05490 and TK49_RS14745

32. Isethionate transport via ABC system (rxn05594_c0)
   H2O [cytosol] + ATP [cytosol] + Isethionate [extracellular space] => ADP [cytosol] + Phosphate [cytosol] + H+ [cytosol] + Isethionate [cytosol]
   Genes: TK49_RS10835 and TK49_RS10840 and TK49_RS16815 and TK49_RS10855 and TK49_RS16820 and ssuC

33. butanesulfonate transport via ABC system (rxn05512_c0)
   H2O [cytosol] + ATP [cytosol] + butanesulfonate [extracellular space] => ADP [cytosol] + Phosphate [cytosol] + H+ [cytosol] + butanesulfonate [cytosol]
   Genes: TK49_RS10835 and TK49_RS10840 and TK49_RS16815 and TK49_RS10855 and TK49_RS16820 and ssuC

34. Glycine betaine transport via ABC system (rxn05181_c0), EC 3.A.1.12.-
   H2O [cytosol] + ATP [cytosol] + BET [extracellular space] => ADP [cytosol] + Phosphate [cytosol] + H+ [cytosol] + BET [cytosol]
   Genes: TK49_RS15790

35. Malate transport via proton symport (2 H) (rxn10153_c0)
   2 H+ [extracellular space] + L-Malate [extracellular space] <=> 2 H+ [cytosol] + L-Malate [cytosol]
   Genes: TK49_RS04685

36. nonpolar-amino-acid-transporting ATPase (rxn05165_c0), EC 3.6.3.22
   H2O [cytosol] + ATP [cytosol] + L-Proline [extracellular space] => ADP [cytosol] + Phosphate [cytosol] + H+ [cytosol] + L-Proline [cytosol]
   Genes: TK49_RS15790

37. manganese transport in via proton symport (rxn05618_c0), EC 2.A.55.-.-
   Mn2+ [extracellular space] + H+ [extracellular space] => Mn2+ [cytosol] + H+ [cytosol]
   Genes: TK49_RS17630 and TK49_RS22165 and TK49_RS18725 and TK49_RS20370

38. monosaccharide-transporting ATPase (rxn05160_c0), EC 3.6.3.17
   H2O [cytosol] + ATP [cytosol] + D-Ribose [extracellular space] => ADP [cytosol] + Phosphate [cytosol] + H+ [cytosol] + D-Ribose [cytosol]
   Genes: TK49_RS18860 and TK49_RS09310 and TK49_RS20860 and yjfF and TK49_RS20945 and TK49_RS09300 and TK49_RS09305

39. sulfoacetate transport via ABC system (rxn05656_c0)
   H2O [cytosol] + ATP [cytosol] + Sulfoacetate [extracellular space] => ADP [cytosol] + Phosphate [cytosol] + H+ [cytosol] + Sulfoacetate [cytosol]
   Genes: TK49_RS10835 and TK49_RS10840 and TK49_RS16815 and TK49_RS10855 and TK49_RS16820 and ssuC

40. nonpolar-amino-acid-transporting ATPase (rxn05179_c0), EC 3.6.3.22
   H2O [cytosol] + ATP [cytosol] + L-Isoleucine [extracellular space] => ADP [cytosol] + Phosphate [cytosol] + H+ [cytosol] + L-Isoleucine [cytosol]
   Genes: (TK49_RS17190 and TK49_RS18800 and TK49_RS02530 and TK49_RS20630 and TK49_RS19075 and TK49_RS15475 and TK49_RS11800) or (TK49_RS17685 and TK49_RS15495 and TK49_RS14485 and TK49_RS11820) or (TK49_RS19085 and TK49_RS02515 and TK49_RS11810 and TK49_RS20620 and TK49_RS18810 and TK49_RS15485 and TK49_RS14675) or (TK49_RS17195 and TK49_RS11805 and TK49_RS20610 and TK49_RS15480 and TK49_RS19080) or (TK49_RS18815 and TK49_RS14680 and TK49_RS11815 and TK49_RS19090 and TK49_RS15490 and TK49_RS20615 and TK49_RS17200 and TK49_RS02520)

41. methanesulfonate transport via ABC system (rxn05621_c0)
   H2O [cytosol] + ATP [cytosol] + methanesulfonate [extracellular space] => ADP [cytosol] + Phosphate [cytosol] + H+ [cytosol] + methanesulfonate [cytosol]
   Genes: TK49_RS10835 and TK49_RS10840 and TK49_RS10855 and TK49_RS16815 and TK49_RS16820 and ssuC

42. nonpolar-amino-acid-transporting ATPase (rxn05168_c0), EC 3.6.3.22
   H2O [cytosol] + ATP [cytosol] + L-Valine [extracellular space] => ADP [cytosol] + Phosphate [cytosol] + H+ [cytosol] + L-Valine [cytosol]
   Genes: (TK49_RS17190 and TK49_RS18800 and TK49_RS02530 and TK49_RS20630 and TK49_RS19075 and TK49_RS15475 and TK49_RS11800) or (TK49_RS17685 and TK49_RS15495 and TK49_RS14485 and TK49_RS11820) or (TK49_RS19085 and TK49_RS02515 and TK49_RS11810 and TK49_RS20620 and TK49_RS18810 and TK49_RS14675 and TK49_RS15485) or (TK49_RS17195 and TK49_RS11805 and TK49_RS20610 and TK49_RS15480 and TK49_RS19080) or (TK49_RS18815 and TK49_RS14680 and TK49_RS11815 and TK49_RS19090 and TK49_RS15490 and TK49_RS20615 and TK49_RS17200 and TK49_RS02520)

Genes: xylG, xylF, TK49_RS18855, TK49_RS15295, TK49_RS15260, ptsP, TK49_RS06060, TK49_RS00925, TK49_RS00930, TK49_RS10470, ugpB, TK49_RS00940, TK49_RS02160, ugpE, ugpA, TK49_RS00950, TK49_RS00935, TK49_RS13430, TK49_RS17190, TK49_RS18800, TK49_RS02530, TK49_RS20630, TK49_RS19075, TK49_RS15475, TK49_RS11800, TK49_RS17685, TK49_RS15495, TK49_RS14485, TK49_RS11820, TK49_RS19085, TK49_RS02515, TK49_RS11810, TK49_RS15485, TK49_RS18810, TK49_RS14675, TK49_RS20620, TK49_RS17195, TK49_RS11805, TK49_RS20610, TK49_RS15480, TK49_RS19080, TK49_RS18815, TK49_RS14680, TK49_RS11815, TK49_RS19090, TK49_RS15490, TK49_RS20615, TK49_RS17200, TK49_RS02520, TK49_RS08870, TK49_RS08865, TK49_RS19790, TK49_RS20525, TK49_RS19780, TK49_RS02735, TK49_RS20535, TK49_RS04685, TK49_RS10835, TK49_RS10840, TK49_RS16815, TK49_RS10855, TK49_RS16820, ssuC, TK49_RS20485, TK49_RS10095, TK49_RS02780, TK49_RS16825, TK49_RS16805, TK49_RS20505, TK49_RS16200, TK49_RS20495, tauA, TK49_RS20490, TK49_RS16195, TK49_RS11885, TK49_RS11895, TK49_RS11890, TK49_RS11900, TK49_RS09640, TK49_RS06575, TK49_RS06635, araG, araH, TK49_RS05475, TK49_RS09055, TK49_RS14730, TK49_RS03120, TK49_RS05480, gltK, TK49_RS02970, TK49_RS05490, TK49_RS14735, TK49_RS14745, TK49_RS15790, TK49_RS17630, TK49_RS22165, TK49_RS18725, TK49_RS20370, TK49_RS18860, TK49_RS09310, TK49_RS20860, yjfF, TK49_RS20945, TK49_RS09300, TK49_RS09305